Reactions with no subsystem in Escherichia coli (strain 55989 / EAEC) (part 2 of 7)
Subsystem of Path2Models BMID000000140968, a genome-scale metabolic model of Escherichia coli (strain 55989 / EAEC). It holds 994 reactions and 773 genes.

142. Acyl phosphate phosphohydrolase (MNXR6741_i), EC 3.6.1.7
   H(+) + fatty acid anion + phosphate <=> acyl monophosphate + H2O  (intracellular)
   Genes: MetaCyc_GJOM_1035_MONOMER

143. MNXR63156_i, EC 1.2.1.10
   H(+) + NADH(2-) + isobutyryl-CoA <=> CoA + isobutyraldehyde + NAD(+)  (intracellular)
   Genes: MetaCyc_GJOM_365_MONOMER

144. MNXR22890_i, EC 1.1.1.1
   H(+) + NADH(2-) + isobutyraldehyde <=> isobutanol + NAD(+)  (intracellular)
   Genes: MetaCyc_GJOM_3497_MONOMER or MetaCyc_GJOM_371_MONOMER or MetaCyc_GJOM_1365_MONOMER or MetaCyc_GJOM_1643_MONOMER or MetaCyc_GJOM_4116_MONOMER

145. MNXR37190_i, EC 1.1.1.17
   H(+) + NADH(2-) + beta-D-fructofuranose 6-phosphate(2-) <=> NAD(+) + D-mannitol 1-phosphate  (intracellular)
   Genes: MetaCyc_GJOM_4133_MONOMER

146. MNXR63912_i, EC 1.6.5.3, 1.6.5.9
   H(+) + NADH(2-) + L-glutamine residue <=> an ubiquinol + NAD(+)  (intracellular)
   Genes: MetaCyc_GJOM_2571_MONOMER or MetaCyc_GJOM_2572_MONOMER or MetaCyc_GJOM_2573_MONOMER or MetaCyc_GJOM_2574_MONOMER or MetaCyc_GJOM_2575_MONOMER or MetaCyc_GJOM_2577_MONOMER or MetaCyc_GJOM_2583_MONOMER

147. MNXR61470_i, EC 1.5.5.1
   a reduced electron-transfer flavoprotein + L-glutamine residue <=> an ubiquinol + an oxidized electron-transfer flavoprotein  (intracellular)
   Genes: MetaCyc_GJOM_43_MONOMER

148. MNXR63900_i, EC 1.1.5.3
   L-glutamine residue + sn-glycerol 3-phosphate(2-) <=> an ubiquinol + glycerone phosphate  (intracellular)
   Genes: MetaCyc_GJOM_2543_MONOMER

149. MNXR62045_i, EC 1.6.5.3
   5 H(+) + NADH(2-) + L-glutamine residue <=> 4 H(+) + an ubiquinol + NAD(+)  (intracellular)
   Genes: MetaCyc_GJOM_2571_MONOMER or MetaCyc_GJOM_2572_MONOMER or MetaCyc_GJOM_2573_MONOMER or MetaCyc_GJOM_2574_MONOMER or MetaCyc_GJOM_2575_MONOMER or MetaCyc_GJOM_2577_MONOMER or MetaCyc_GJOM_2583_MONOMER or MetaCyc_GJOM_2576_MONOMER or MetaCyc_GJOM_2578_MONOMER or MetaCyc_GJOM_2579_MONOMER or MetaCyc_GJOM_2580_MONOMER or MetaCyc_GJOM_2581_MONOMER or MetaCyc_GJOM_2582_MONOMER

150. MNXR62587_i, EC 1.10.3.10, 1.10.3.11
   5 H(+) + 2 H2O + 2 L-glutamine residue <=> 5 H(+) + 2 an ubiquinol + dioxygen  (intracellular)
   Genes: MetaCyc_GJOM_1108_MONOMER or MetaCyc_GJOM_1109_MONOMER

151. MNXR21696_i, EC 2.1.1.64
   H(+) + an ubiquinol + S-adenosyl-L-homocysteine <=> S-adenosyl-L-methionine + a demethylated ubiquinol  (intracellular)
   Genes: MetaCyc_GJOM_2532_MONOMER

152. MNXR62389_i, EC 2.1.1.197
   S-adenosyl-L-homocysteine + malonyl-CoA methyl ester <=> S-adenosyl-L-methionine + malonyl-CoA  (intracellular)

153. MNXR63788_i, EC 2.3.1.41
   H(+) + a palmitoyl-[acp] + malonyl-CoA <=> a 3-oxo-stearoyl-[acp] + CoA + CO(2)  (intracellular)
   Genes: MetaCyc_GJOM_1227_MONOMER or MetaCyc_GJOM_1231_MONOMER or MetaCyc_GJOM_2618_MONOMER

154. RXN3O-1803
   a palmitoyl-[acp] + a malonyl-[acp] <=> a 3-oxo-stearoyl-[acp] + CO(2) + holo-[acyl-carrier protein]  (intracellular)

155. MNXR23932_i, EC 1.1.1.100
   H(+) + a 3-oxo-stearoyl-[acp] + NADPH <=> a (R)-3-hydroxystearoyl-[acp] + NADP(+)  (intracellular)

156. MNXR23933_i, EC 4.2.1.59
   a trans-octadec-2-enoyl-[acp] + H2O <=> a (R)-3-hydroxystearoyl-[acp]  (intracellular)

157. reduced-riboflavin:NADP+ oxidoreductase (MNXR2261_i), EC 1.5.1.30, 1.5.1.41
   2 H(+) + riboflavin + NADPH <=> H(+) + reduced riboflavin + NADP(+)  (intracellular)
   Genes: MetaCyc_GJOM_1003_MONOMER or MetaCyc_GJOM_4392_MONOMER

158. MNXR61626_i, EC 1.1.1.157
   H(+) + NADPH + acetoacetyl-CoA <=> (S)-3-hydroxybutanoyl-CoA(4-) + NADP(+)  (intracellular)
   Genes: MetaCyc_GJOM_1565_MONOMER

159. MNXR62429_i, EC 1.1.1.35
   H(+) + NADH(2-) + acetoacetyl-CoA <=> (S)-3-hydroxybutanoyl-CoA(4-) + NAD(+)  (intracellular)

160. MNXR4977_i, EC 1.1.1.58
   H(+) + NADH(2-) + D-tagaturonate <=> D-altronate + NAD(+)  (intracellular)
   Genes: MetaCyc_GJOM_1686_MONOMER

161. MNXR22908_i, EC 1.1.1.1
   H(+) + NADH(2-) + 2-methylbutanal <=> 2-methylbutan-1-ol + NAD(+)  (intracellular)
   Genes: MetaCyc_GJOM_3497_MONOMER or MetaCyc_GJOM_371_MONOMER or MetaCyc_GJOM_1365_MONOMER or MetaCyc_GJOM_1643_MONOMER or MetaCyc_GJOM_4116_MONOMER

162. MNXR21032_i, EC 1.1.1.1
   H(+) + NADH(2-) + (5-hydroxyindol-3-yl)acetaldehyde <=> NAD(+) + 5-hydroxytryptophol  (intracellular)
   Genes: MetaCyc_GJOM_3497_MONOMER or MetaCyc_GJOM_371_MONOMER or MetaCyc_GJOM_1365_MONOMER or MetaCyc_GJOM_1643_MONOMER or MetaCyc_GJOM_4116_MONOMER

163. MNXR22689_i, EC 1.1.1.1
   H(+) + NADH(2-) + 3-indoleglycolaldehyde <=> NAD(+) + indole-3-glycol  (intracellular)
   Genes: MetaCyc_GJOM_3497_MONOMER or MetaCyc_GJOM_371_MONOMER or MetaCyc_GJOM_1365_MONOMER or MetaCyc_GJOM_1643_MONOMER or MetaCyc_GJOM_4116_MONOMER

164. 3-Methylbutanol:NAD(P) oxidoreductase (MNXR16261_i), EC 1.1.1.1, 1.1.1.265
   H(+) + NADH(2-) + 3-methylbutanal <=> isoamylol + NAD(+)  (intracellular)
   Genes: MetaCyc_GJOM_3497_MONOMER or MetaCyc_GJOM_371_MONOMER or MetaCyc_GJOM_1365_MONOMER or MetaCyc_GJOM_1643_MONOMER or MetaCyc_GJOM_4116_MONOMER

165. RXN66-478
   phytol + NAD(+) <=> phytenal: C20H38O + NADH(2-) + H(+)  (intracellular)
   Genes: MetaCyc_GJOM_3497_MONOMER

166. MNXR9877_i, EC 3.6.1.18, 3.6.1.22, 3.6.1.9
   2 H(+) + AMP + NMNH <=> NADH(2-) + H2O  (intracellular)
   Genes: MetaCyc_GJOM_4555_MONOMER

167. Secondary_alcohol:NAD+ oxidoreductase (MNXR8926_i), EC 1.1.1.1, 1.1.1.-
   H(+) + NADH(2-) + ketone <=> a secondary alcohol + NAD(+)  (intracellular)
   Genes: MetaCyc_GJOM_3497_MONOMER or MetaCyc_GJOM_371_MONOMER or MetaCyc_GJOM_1365_MONOMER or MetaCyc_GJOM_1643_MONOMER or MetaCyc_GJOM_4116_MONOMER

168. MNXR22914_i, EC 1.1.1.1
   H(+) + NADH(2-) + 3-methylthiopropanal <=> 3-methylthiopropanol + NAD(+)  (intracellular)
   Genes: MetaCyc_GJOM_3497_MONOMER or MetaCyc_GJOM_371_MONOMER or MetaCyc_GJOM_1365_MONOMER or MetaCyc_GJOM_1643_MONOMER or MetaCyc_GJOM_4116_MONOMER

169. MNXR21100_i, EC 1.1.1.1
   H(+) + NADH(2-) + 3-methoxy-4-hydroxyphenylglycolaldehyde <=> 3-methoxy-4-hydroxyphenylglycol + NAD(+)  (intracellular)
   Genes: MetaCyc_GJOM_3497_MONOMER or MetaCyc_GJOM_371_MONOMER or MetaCyc_GJOM_1365_MONOMER or MetaCyc_GJOM_1643_MONOMER or MetaCyc_GJOM_4116_MONOMER

170. MNXR64215_i, EC 1.1.1.-
   H2O + 2 NAD(+) + UDP-N-acetyl-alpha-D-mannosamine <=> 3 H(+) + 2 NADH(2-) + UDP-N-acetyl-beta-D-mannosaminouronate  (intracellular)
   Genes: MetaCyc_GJOM_4328_MONOMER

171. MNXR56888_i, EC 2.4.1.180
   H(+) + UDP + beta-D-ManNAcA-(1->4)-alpha-D-GlcNAc-1-diphospho-ditrans,octacis-undecaprenol <=> N-acetyl-D-glucosaminyldiphospho-ditrans,octacis-undecaprenol + UDP-N-acetyl-beta-D-mannosaminouronate  (intracellular)
   Genes: MetaCyc_GJOM_4336_MONOMER

172. UDP-N-acetyl-D-glucosamine:undecaprenyl-phosphate N-acetyl-D-glucosamine phosphotransferase (MNXR39721_i), EC 2.7.8.33
   UDP-N-acetyl-alpha-D-glucosamine(2-) + ditrans,octacis-undecaprenyl phosphate <=> N-acetyl-D-glucosaminyldiphospho-ditrans,octacis-undecaprenol + UMP(2-)  (intracellular)
   Genes: MetaCyc_GJOM_4325_MONOMER

173. RXN-14025
   UMP(2-) + H2O <=> uridine + phosphate  (intracellular)

174. MNXR6175_i, EC 3.2.2.3
   H2O + uridine <=> uracil + aldehydo-D-ribose  (intracellular)
   Genes: MetaCyc_GJOM_2466_MONOMER

175. MNXR5507_i, EC 3.2.2.-
   H2O + cytidine <=> aldehydo-D-ribose + cytosine  (intracellular)

176. MNXR20082_i, EC 3.2.2.7
   H2O + adenosine <=> adenine + aldehydo-D-ribose  (intracellular)
   Genes: MetaCyc_GJOM_29_MONOMER

177. MNXR62118_i, EC 2.7.1.15
   H(+) + ADP + D-ribose 5-phosphate <=> aldehydo-D-ribose + ATP  (intracellular)
   Genes: MetaCyc_GJOM_2280_MONOMER or MetaCyc_GJOM_4295_MONOMER or MetaCyc_GJOM_5009_MONOMER

178. MNXR24172_i, EC 3.2.2.1
   H2O + guanosine <=> aldehydo-D-ribose + guanine  (intracellular)

179. MNXR24255_i
   beta-D-ribose <=> aldehydo-D-ribose  (intracellular)

180. MNXR63854_i, EC 2.4.2.29
   7-ammoniomethyl-7-deazaguanine + a guanine34 in tRNA <=> a 7-aminomethyl-7-deazaguanosine34 in tRNA + guanine  (intracellular)
   Genes: MetaCyc_GJOM_419_MONOMER

181. MNXR24120_i, EC 2.4.99.17
   2 H(+) + an epoxyqueuosine34 in tRNA + adenine + L-methionine zwitterion <=> a 7-aminomethyl-7-deazaguanosine34 in tRNA + S-adenosyl-L-methionine  (intracellular)
   Genes: MetaCyc_GJOM_418_MONOMER

182. MNXR57392_i, EC 2.1.1.178
   H(+) + 5-methylcytosine1407 in 16S rRNA + S-adenosyl-L-homocysteine <=> cytosine1407 in 16S rRNA + S-adenosyl-L-methionine  (intracellular)
   Genes: MetaCyc_GJOM_2048_MONOMER

183. R02961 (MNXR19359_i), EC 2.1.1.72
   H(+) + DNA-6-Methyl-Amino-Purines + S-adenosyl-L-homocysteine <=> DNA-Adenines + S-adenosyl-L-methionine  (intracellular)
   Genes: MetaCyc_GJOM_3339_MONOMER or MetaCyc_GJOM_3750_MONOMER or MetaCyc_GJOM_3865_MONOMER or MetaCyc_GJOM_5084_MONOMER

184. MNXR49698_i, EC 2.1.1.-
   S-adenosyl-L-homocysteine + a methylated methyl acceptor <=> S-adenosyl-L-methionine + a demethylated methyl acceptor  (intracellular)

185. RXN-13826
   precorrin-7: C44H52N4O14 + S-adenosyl-L-methionine <=> precorrin-8X(7-) + S-adenosyl-L-homocysteine + 2 H(+)  (intracellular)

186. RXN-13824
   precorrin-6B + S-adenosyl-L-methionine <=> precorrin-7: C44H52N4O14 + S-adenosyl-L-homocysteine + CO(2) + 3 H(+)  (intracellular)

187. MNXR36765_i, EC 2.1.1.131
   2 H(+) + precorrin-4(8-) + S-adenosyl-L-homocysteine <=> S-adenosyl-L-methionine + precorrin-3B  (intracellular)

188. MNXR37261_i, EC 1.14.13.83
   H2O + NAD(+) + precorrin-3B <=> H(+) + NADH(2-) + precorrin-3A(7-) + dioxygen  (intracellular)

189. MNXR22349_i
   NADH(2-) + H2O <=> (6R)-6beta-hydroxy-1,4,5,6-tetrahydronicotinamide adenine dinucleotide  (intracellular)

190. MNXR20352_i, EC 1.18.1.3
   H(+) + 2 a reduced [2Fe-2S] ferredoxin + NAD(+) <=> NADH(2-) + 2 an oxidized [2Fe-2S] ferredoxin  (intracellular)
   Genes: MetaCyc_GJOM_2884_MONOMER

191. MNXR22092_i, EC 1.18.1.3
   H(+) + a reduced 2[4Fe-4s] ferredoxin + NAD(+) <=> NADH(2-) + an oxidized 2[4Fe-4s] ferredoxin  (intracellular)
   Genes: MetaCyc_GJOM_2884_MONOMER

192. MNXR22348_i
   NADH(2-) + H2O <=> (6S)-6beta-hydroxy-1,4,5,6-tetrahydronicotinamide adenine dinucleotide  (intracellular)

193. RXN0-7024
   (-)-ureidoglycolate + NAD(+) <=> oxalurate + NADH(2-) + H(+)  (intracellular)

194. Dihydrolipoamide:NAD+ oxidoreductase (MNXR55548_i), EC 1.8.1.4
   H(+) + NADH(2-) + lipoamide <=> (R)-dihydrolipoamide + NAD(+)  (intracellular)
   Genes: MetaCyc_GJOM_114_MONOMER

195. MNXR55828_i, EC 2.3.1.12
   (R)-dihydrolipoamide + acetyl-CoA(4-) <=> CoA + S-acetyldihydrolipoamide  (intracellular)
   Genes: MetaCyc_GJOM_113_MONOMER

196. MNXR61473_i, EC 1.8.1.4
   H(+) + NADH(2-) + a [lipoyl-carrier protein] N6-lipoyl-L-lysine <=> a [lipoyl-carrier protein] N6-dihydrolipoyl-L-lysine + NAD(+)  (intracellular)
   Genes: MetaCyc_GJOM_114_MONOMER

197. MNXR23378_i, EC 1.8.1.4
   H(+) + NADH(2-) + a [glycine-cleavage complex H protein] N6-lipoyl-L-lysine <=> a [glycine-cleavage complex H protein] N6-dihydrolipoyl-L-lysine + NAD(+)  (intracellular)

198. MNXR20390_i, EC 2.1.2.10
   a [glycine-cleavage complex H protein] N6-aminomethyldihydrolipoyl-L-lysine + (6S)-5,6,7,8-tetrahydrofolate <=> a [glycine-cleavage complex H protein] N6-dihydrolipoyl-L-lysine + NH4(+) + (6R)-5,10-methylenetetrahydrofolate  (intracellular)
   Genes: MetaCyc_GJOM_3261_MONOMER

199. R09093 (MNXR18591_i)
   (6R)-5,10-methylenetetrahydrofolate + H2O <=> formaldehyde + (6S)-5,6,7,8-tetrahydrofolate  (intracellular)

200. methanol:hydrogen-peroxide oxidoreductase (MNXR4427_i), EC 1.11.1.21, 1.11.1.6, 1.11.1.7
   2 H2O + formaldehyde <=> methanol + hydrogen peroxide  (intracellular)
   Genes: EC55989_1900 or EC55989_4425

201. MNXR21513_i, EC 3.1.1.85
   H(+) + a pimelyl-[acp] + methanol <=> a pimelyl-[acp] methyl ester + H2O  (intracellular)

202. MNXR21512_i, EC 1.3.1.10
   H(+) + an enoylpimelyl-[acp] methyl ester + NADPH <=> a pimelyl-[acp] methyl ester + NADP(+)  (intracellular)

203. 3-succinoylsemialdehyde-pyridine dehydrogenase (MNXR61357_i), EC 1.2.1.83
   2 H(+) + NADPH + 4-oxo-4-(pyridin-3-yl)butanoate <=> 4-oxo-4-(pyridin-3-yl)butanal + H2O + NADP(+)  (intracellular)

204. pesudooxynicotine oxidase (MNXR61355_i), EC 1.4.3.24
   H2O + dioxygen + pseudooxynicotine <=> 4-oxo-4-(pyridin-3-yl)butanal + hydrogen peroxide + methylammonium  (intracellular)

205. MNXR63284_i, EC 1.1.1.36
   H(+) + NADPH + acetoacetyl-CoA <=> (R)-3-hydroxybutanoyl-CoA(4-) + NADP(+)  (intracellular)
   Genes: MetaCyc_GJOM_1229_MONOMER

206. MNXR21508_i, EC 1.3.1.10
   H(+) + an enoylglutaryl-[acp] methyl ester + NADPH <=> a glutaryl-[acp] methyl ester + NADP(+)  (intracellular)

207. MNXR37413_i, EC 2.3.1.41
   a 3-oxo-pimelyl-[acp] methyl ester + CO(2) + holo-[acyl-carrier protein] <=> a glutaryl-[acp] methyl ester + a malonyl-[acp]  (intracellular)
   Genes: MetaCyc_GJOM_1227_MONOMER or MetaCyc_GJOM_1231_MONOMER or MetaCyc_GJOM_2618_MONOMER

208. MNXR62388_i, EC 2.3.1.180
   a 3-oxo-glutaryl-[acp] methyl ester + CoA + CO(2) <=> a malonyl-[acp] + malonyl-CoA methyl ester  (intracellular)

209. MNXR64084_i, EC 2.3.1.41
   a cis-delta15-C34:1-[acp] + a malonyl-[acp] <=> a cis-delta17-3-oxo-C36:1-[acp] + CO(2) + holo-[acyl-carrier protein]  (intracellular)
   Genes: MetaCyc_GJOM_1227_MONOMER or MetaCyc_GJOM_1231_MONOMER or MetaCyc_GJOM_2618_MONOMER

210. MNXR64086_i, EC 1.1.1.100
   H(+) + a cis-delta17-3-oxo-C36:1-[acp] + NADPH <=> a cis-delta17-3-hydroxyC36:1-[acp] + NADP(+)  (intracellular)

211. RXN0-7021
   2-dehydro-L-idonate + NADPH + H(+) <=> L-idonate + NADP(+)  (intracellular)
   Genes: MetaCyc_GJOM_4079_MONOMER

212. MNXR6719_i, EC 1.1.1.128, 1.1.1.264
   H(+) + NADPH + 5-dehydro-D-gluconate <=> L-idonate + NADP(+)  (intracellular)
   Genes: MetaCyc_GJOM_4897_MONOMER

213. MNXR21918_i, EC 1.1.1.264, 1.1.1.n8
   H(+) + NADH(2-) + 5-dehydro-D-gluconate <=> L-idonate + NAD(+)  (intracellular)

214. RXN66-479
   phytenal: C20H38O + NAD(+) + H2O <=> phytenate: C20H37O2 + NADH(2-) + 2 H(+)  (intracellular)
   Genes: MetaCyc_GJOM_1494_MONOMER

215. MNXR22918_i, EC 1.8.1.4
   H(+) + NADH(2-) + an [apo BCAA dehydrogenase E2 protein] N6-lipoyl-L-lysine <=> an [apo BCAA dehydrogenase E2 protein] N6-dihydrolipoyl-L-lysine + NAD(+)  (intracellular)

216. MNXR19382_i, EC 2.3.1.168
   isobutyryl-CoA + an [apo BCAA dehydrogenase E2 protein] N6-dihydrolipoyl-L-lysine <=> an [apo BCAA dehydrogenase E2 protein] N6-S-[2-methylpropanoyl]dihydrolipoyl-L-lysine + CoA  (intracellular)

217. MNXR61463_i, EC 1.2.4.4
   H(+) + 3-methyl-2-oxobutanoate + an [apo BCAA dehydrogenase E2 protein] N6-lipoyl-L-lysine <=> an [apo BCAA dehydrogenase E2 protein] N6-S-[2-methylpropanoyl]dihydrolipoyl-L-lysine + CO(2)  (intracellular)

218. MNXR61836_i, EC 2.3.1.37
   H(+) + glycine + succinyl-CoA <=> CoA + CO(2) + 5-aminolevulinate  (intracellular)
   Genes: MetaCyc_GJOM_4153_MONOMER

219. MNXR63219_i
   H(+) + a 2(R)-hydroperoxy fatty acid <=> CO(2) + H2O + fatty aldehyde  (intracellular)

220. MNXR64144_i, EC 1.2.1.-
   H2O + fatty aldehyde + NAD(+) <=> 2 H(+) + NADH(2-) + a 2,3,4-saturated fatty acid  (intracellular)
   Genes: MetaCyc_GJOM_1494_MONOMER

221. MNXR64197_i, EC 3.1.2.2
   H2O + a 2,3,4-saturated fatty acyl CoA <=> H(+) + CoA + a 2,3,4-saturated fatty acid  (intracellular)

222. MNXR61858_i, EC 6.2.1.3
   diphosphate(3-) + AMP + a 2,3,4-saturated fatty acyl CoA <=> CoA + ATP + a 2,3,4-saturated fatty acid  (intracellular)
   Genes: MetaCyc_GJOM_2014_MONOMER

223. MNXR24110_i, EC 1.8.1.4
   H(+) + NADH(2-) + a [pyruvate dehydrogenase E2 protein] N6-lipoyl-L-lysine <=> a [pyruvate dehydrogenase E2 protein] N6-dihydrolipoyl-L-lysine + NAD(+)  (intracellular)
   Genes: MetaCyc_GJOM_935_MONOMER

224. MNXR24111_i, EC 2.3.1.12
   CoA + a [pyruvate dehydrogenase E2 protein] N6-S-acetyldihydrolipoyl-L-lysine <=> a [pyruvate dehydrogenase E2 protein] N6-dihydrolipoyl-L-lysine + acetyl-CoA(4-)  (intracellular)
   Genes: MetaCyc_GJOM_935_MONOMER or MetaCyc_GJOM_113_MONOMER

225. MNXR4886_i, EC 2.3.1.57
   H(+) + CoA + N(1)-acetylspermidine <=> spermidine(3+) + acetyl-CoA(4-)  (intracellular)

226. Acetyl-CoA:N-hydroxyarylamine O-acetyltransferase (MNXR60760_i), EC 2.3.1.118
   CoA + N-acetoxyarylamine <=> an N-hydroxy-arylamine + acetyl-CoA(4-)  (intracellular)
   Genes: MetaCyc_GJOM_1629_MONOMER

227. Acetyl-CoA:chloramphenicol O3-acetyltransferase (MNXR7792_i), EC 2.3.1.28
   CoA + chloramphenicol 3-acetate <=> acetyl-CoA(4-) + chloramphenicol  (intracellular)
   Genes: MetaCyc_GJOM_1612_MONOMER

228. acetyl-CoA:acetoin O-acetyltransferase (MNXR9077_i), EC 2.3.1.190
   H(+) + NADH(2-) + acetyl-CoA(4-) + acetaldehyde <=> CoA + acetoin + NAD(+)  (intracellular)
   Genes: MetaCyc_GJOM_2439_MONOMER

229. MNXR22917_i, EC 1.8.1.4
   H(+) + NADH(2-) + a [2-oxoglutarate dehydrogenase E2 protein] N6-lipoyl-L-lysine <=> a [2-oxoglutarate dehydrogenase E2 protein] N6-dihydrolipoyl-L-lysine + NAD(+)  (intracellular)

230. MNXR24001_i, EC 1.2.1.3
   H2O + NAD(+) + 3-dimethylsulfoniopropionaldehyde <=> 2 H(+) + NADH(2-) + S,S-dimethyl-beta-propiothetin  (intracellular)
   Genes: MetaCyc_GJOM_1494_MONOMER

231. MNXR22555_i, EC 1.2.1.3
   H2O + D-glyceraldehyde 3-phosphate + NAD(+) <=> 2 H(+) + NADH(2-) + 3-phospho-D-glycerate  (intracellular)
   Genes: MetaCyc_GJOM_1494_MONOMER

232. MNXR62414_i, EC 1.2.1.3
   2 H(+) + NADH(2-) + (2-trans-6-trans)-farnesoate <=> (2E,6E)-farnesal + H2O + NAD(+)  (intracellular)
   Genes: MetaCyc_GJOM_1494_MONOMER

233. MNXR20704_i, EC 1.2.1.3
   H2O + octanal + NAD(+) <=> 2 H(+) + NADH(2-) + octanoate  (intracellular)
   Genes: MetaCyc_GJOM_1557_MONOMER or MetaCyc_GJOM_1494_MONOMER

234. MNXR64148_i, EC 1.2.1.-
   H2O + fatty aldehyde + NAD(+) <=> 2 H(+) + NADH(2-) + a straight chain 2,3,4-saturated fatty acid  (intracellular)

235. MNXR64149_i, EC 6.2.1.-
   diphosphate(3-) + AMP + a straight chain 2,3,4-saturated fatty acyl CoA <=> CoA + ATP + a straight chain 2,3,4-saturated fatty acid  (intracellular)

236. MNXR23953_i, EC 1.3.1.9
   H(+) + NADH(2-) + a trans tetradec-2-enoyl-[acp] <=> a myristoyl-[acp] + NAD(+)  (intracellular)
   Genes: MetaCyc_GJOM_1482_MONOMER

237. MNXR63797_i, EC 2.3.1.41
   H(+) + a myristoyl-[acp] + malonyl-CoA <=> CoA + CO(2) + a 3-oxo-palmitoyl-[acp]  (intracellular)
   Genes: MetaCyc_GJOM_1227_MONOMER or MetaCyc_GJOM_1231_MONOMER or MetaCyc_GJOM_2618_MONOMER

238. MNXR37885_i, EC 2.3.1.41
   CO(2) + a 3-oxo-palmitoyl-[acp] + holo-[acyl-carrier protein] <=> a myristoyl-[acp] + a malonyl-[acp]  (intracellular)
   Genes: MetaCyc_GJOM_1227_MONOMER or MetaCyc_GJOM_1231_MONOMER or MetaCyc_GJOM_2618_MONOMER

239. MNXR37201_i, EC 2.3.1.-
   holo-[acyl-carrier protein] + Kdo2-lipid A(6-) <=> (KDO)2-(lauroyl)-lipid IVA + a myristoyl-[acp]  (intracellular)
   Genes: MetaCyc_GJOM_2070_MONOMER or MetaCyc_GJOM_5021_MONOMER

240. MNXR37202_i, EC 2.3.1.-
   (KDO)2-(palmitoleoyl-myristoyl)-lipid A + holo-[acyl-carrier protein] <=> a myristoyl-[acp] + (KDO)2-(palmitoleoyl)-lipid IVA  (intracellular)
   Genes: MetaCyc_GJOM_2070_MONOMER or MetaCyc_GJOM_5021_MONOMER

241. MNXR37224_i, EC 2.3.1.-
   (KDO)2-(palmitoleoyl)-lipid IVA + holo-[acyl-carrier protein] <=> a palmitoleoyl-[acp] + (KDO)2-lipid IVA  (intracellular)

242. MNXR36778_i, EC 2.3.1.179
   a 3-oxo-cis-vaccenoyl-[acp] + CO(2) + holo-[acyl-carrier protein] <=> a palmitoleoyl-[acp] + a malonyl-[acp]  (intracellular)

243. MNXR37888_i, EC 3.1.2.14
   H2O + a palmitoleoyl-[acp] <=> H(+) + holo-[acyl-carrier protein] + palmitoleate  (intracellular)

244. MNXR38095_i, EC 2.3.1.129
   UDP-N-acetyl-alpha-D-glucosamine(2-) + an (3R)-3-hydroxymyristoyl-[acp] <=> UDP-3-O-[(3R)-3-hydroxytetradecanoyl]-N-acetyl-alpha-D-glucosamine + holo-[acyl-carrier protein]  (intracellular)
   Genes: MetaCyc_GJOM_179_MONOMER

245. MNXR36937_i, EC 3.1.2.15, 3.4.19.12
   a ubiquitin C-terminal thioester + H2O <=> a ubiquitin + holo-[acyl-carrier protein]  (intracellular)
   Genes: MetaCyc_GJOM_2568_MONOMER

246. MNXR37315_i, EC 2.3.1.41
   a 3-oxo-cis-Δ7-tetradecenoyl-[acp] + CO(2) + holo-[acyl-carrier protein] <=> a cis-Δ5-dodecenoyl-[acp] + a malonyl-[acp]  (intracellular)
   Genes: MetaCyc_GJOM_1227_MONOMER or MetaCyc_GJOM_1231_MONOMER or MetaCyc_GJOM_2618_MONOMER

247. MNXR24132_i, EC 1.3.1.10
   H(+) + a trans-Δ3-cis-Δ5-dodecenoyl-[acp] + NADPH <=> a cis-Δ5-dodecenoyl-[acp] + NADP(+)  (intracellular)

248. RXN0-7020
   2,5-didehydro-D-gluconate + NADPH + H(+) <=> 2-dehydro-L-idonate + NADP(+)  (intracellular)
   Genes: MetaCyc_GJOM_3498_MONOMER

249. 5-dehydro-D-gluconate:NADP+ 2-oxidoreductase (MNXR10005_i), EC 1.1.1.-, 1.1.1.215
   H(+) + NADPH + 2,5-didehydro-D-gluconate <=> NADP(+) + 5-dehydro-D-gluconate  (intracellular)
   Genes: MetaCyc_GJOM_4079_MONOMER

250. D-Gluconate:NADP+ 5-oxidoreductase (MNXR7181_i), EC 1.1.1.69
   H(+) + NADPH + 5-dehydro-D-gluconate <=> D-gluconate + NADP(+)  (intracellular)
   Genes: MetaCyc_GJOM_4896_MONOMER

251. MNXR24214_i, EC 3.1.3.-
   H2O + 6-phosphonatooxy-D-gluconate <=> D-gluconate + phosphate  (intracellular)
   Genes: MetaCyc_GJOM_4253_MONOMER

252. MNXR13278_i, EC 1.2.1.-, 1.2.1.22
   H2O + NADP(+) + (S)-lactaldehyde <=> 2 H(+) + (S)-lactate + NADPH  (intracellular)

253. MNXR6836_i, EC 1.1.1.131
   H(+) + D-mannuronate + NADPH <=> D-mannonate + NADP(+)  (intracellular)
   Genes: MetaCyc_GJOM_1715_MONOMER

254. MNXR37188_i, EC 1.1.1.57
   H(+) + NADH(2-) + keto-D-fructuronate <=> D-mannonate + NAD(+)  (intracellular)
   Genes: MetaCyc_GJOM_5060_MONOMER

255. MNXR23934_i, EC 1.3.1.9
   H(+) + NADH(2-) + a trans-octadec-2-enoyl-[acp] <=> a stearoyl-[acp] + NAD(+)  (intracellular)
   Genes: MetaCyc_GJOM_1482_MONOMER

256. MNXR63775_i, EC 3.1.2.14
   H2O + a stearoyl-[acp] <=> H(+) + stearate + holo-[acyl-carrier protein]  (intracellular)

257. MNXR64009_i, EC 2.3.1.41
   a cis-delta17-C36:1-[acp] + a malonyl-[acp] <=> a cis-delta19-3-oxo-C38:1-[acp] + CO(2) + holo-[acyl-carrier protein]  (intracellular)
   Genes: MetaCyc_GJOM_1227_MONOMER or MetaCyc_GJOM_1231_MONOMER or MetaCyc_GJOM_2618_MONOMER

258. MNXR64012_i, EC 1.1.1.100
   H(+) + a cis-delta19-3-oxo-C38:1-[acp] + NADPH <=> a cis-delta19-3-hydroxyC38:1-[acp] + NADP(+)  (intracellular)

259. L-serine:NADP+ 3-oxidoreductase (MNXR3337_i), EC 1.1.1.276
   2 H(+) + L-3-oxoalaninate + NADPH <=> NADP(+) + L-serine  (intracellular)
   Genes: MetaCyc_GJOM_1712_MONOMER

260. MNXR63636_i, EC 1.2.1.76
   H(+) + NADPH + succinyl-CoA <=> CoA + 4-oxobutanoate + NADP(+)  (intracellular)
   Genes: MetaCyc_GJOM_1690_MONOMER

261. MNXR62516_i, EC 1.2.1.-
   H(+) + H(+) + apo-4'-lycopenoate + NADPH <=> apo-4'-lycopenal + H2O + NADP(+)  (intracellular)
   Genes: MetaCyc_GJOM_1557_MONOMER

262. RXN-14023
   glycolaldehyde + H(+) + NADPH <=> ethylene glycol + NADP(+)  (intracellular)
   Genes: MetaCyc_GJOM_1557_MONOMER

263. MNXR32099_i, EC 1.3.1.54
   H(+) + NADPH + precorrin-6A <=> NADP(+) + precorrin-6B  (intracellular)

264. MNXR1262_i
   H(+) + cobalt-precorrin-6A + NADPH <=> cobalt-precorrin-6B + NADP(+)  (intracellular)

265. MNXR17541_i, EC 2.1.1.-
   H(+) + S-adenosyl-L-homocysteine + cobalt-precorrin-7 <=> S-adenosyl-L-methionine + cobalt-precorrin-6B  (intracellular)

266. MNXR4115_i, EC 2.1.1.130
   H(+) + precorrin-3A(7-) + S-adenosyl-L-homocysteine <=> S-adenosyl-L-methionine + precorrin-2(7-)  (intracellular)
   Genes: MetaCyc_GJOM_3847_MONOMER

267. MNXR63613_i, EC 4.99.1.3
   4 H(+) + cobalt-precorrin-2 <=> precorrin-2(7-) + Co(2+)  (intracellular)

268. MNXR6043_i, EC 2.1.1.107
   S-adenosyl-L-homocysteine + precorrin-2(7-) <=> S-adenosyl-L-methionine + precorrin-1(8-)  (intracellular)
   Genes: MetaCyc_GJOM_3847_MONOMER or MetaCyc_GJOM_4346_MONOMER

269. S-adenosyl-L-methionine:uroporphyrinogen-III C-methyltransferase (MNXR5475_i), EC 2.1.1.107
   H(+) + S-adenosyl-L-homocysteine + precorrin-1(8-) <=> S-adenosyl-L-methionine + uroporphyrinogen III(8-)  (intracellular)
   Genes: MetaCyc_GJOM_3847_MONOMER or MetaCyc_GJOM_4346_MONOMER

270. MNXR9219_i, EC 2.1.1.196
   2 H(+) + S-adenosyl-L-methionine + cobalt-precorrin-7 <=> CO(2) + S-adenosyl-L-homocysteine + cobalt-precorrin-8x  (intracellular)

271. MNXR37818_i
   cobalt-precorrin-8x <=> cobyrinate  (intracellular)

272. MNXR9218_i, EC 2.1.1.195
   2 H(+) + S-adenosyl-L-homocysteine + cobalt-precorrin-6A <=> S-adenosyl-L-methionine + cobalt-precorrin-5B  (intracellular)

273. MNXR9226_i, EC 3.7.1.12
   H2O + cobalt-precorrin-5A <=> H(+) + cobalt-precorrin-5B + acetaldehyde  (intracellular)

274. fluoroacetaldehyde:L-threonine aldehydetransferase (MNXR8202_i), EC 2.2.1.8
   4-fluoro-L-threonine zwitterion + acetaldehyde <=> L-threonine zwitterion + fluoroacetaldehyde  (intracellular)

275. fluoroacetaldehyde:NAD+ oxidoreductase (MNXR8037_i), EC 1.2.1.69
   H2O + fluoroacetaldehyde + NAD(+) <=> 2 H(+) + NADH(2-) + fluoroacetate  (intracellular)

276. MNXR20330_i, EC 1.3.1.9
   H(+) + NADH(2-) + a trans-2-enoyl-[acyl-carrier protein] <=> a 2,3,4-saturated fatty acyl-[acp] + NAD(+)  (intracellular)
   Genes: MetaCyc_GJOM_1482_MONOMER

277. MNXR36837_i, EC 2.3.1.41
   CO(2) + a 3-oxoacyl-[acp] + holo-[acyl-carrier protein] <=> a 2,3,4-saturated fatty acyl-[acp] + a malonyl-[acp]  (intracellular)
   Genes: MetaCyc_GJOM_1227_MONOMER or MetaCyc_GJOM_1231_MONOMER or MetaCyc_GJOM_2618_MONOMER

278. MNXR63931_i, EC 2.3.1.51
   a 1,2-diacylglycerol-3-phosphate + holo-[acyl-carrier protein] <=> 1-acyl-sn-glycerol 3-phosphate + a 2,3,4-saturated fatty acyl-[acp]  (intracellular)
   Genes: MetaCyc_GJOM_3503_MONOMER

279. acyl-ACP:sn-glycerol-3-phosphate 1-O-acyltransferase (MNXR61130_i), EC 2.3.1.15
   sn-glycerol 3-phosphate(2-) + acyl-[acyl-carrier protein] <=> 1-acyl-sn-glycerol 3-phosphate + holo-[acyl-carrier protein]  (intracellular)
   Genes: MetaCyc_GJOM_1226_MONOMER or MetaCyc_GJOM_3545_MONOMER or MetaCyc_GJOM_4606_MONOMER

280. acyl-ACP:1-acyl-sn-glycerol-3-phosphate 2-O-acyltransferase (MNXR61131_i), EC 2.3.1.51
   a 1,2-diacylglycerol-3-phosphate + holo-[acyl-carrier protein] <=> 1-acyl-sn-glycerol 3-phosphate + acyl-[acyl-carrier protein]  (intracellular)
   Genes: MetaCyc_GJOM_3503_MONOMER

281. RXN-13835
   acyl-[acyl-carrier protein] + a reduced flavodoxin + dioxygen <=> a 7-hydroxy-long-chain acyl-[acp]: + an oxidized flavodoxin + H2O  (intracellular)

282. MNXR24366_i
   H2O + dGTP(3-) + an oxidized flavodoxin <=> a reduced flavodoxin + GTP  (intracellular)

283. MNXR24365_i
   H2O + dATP + an oxidized flavodoxin <=> ATP + a reduced flavodoxin  (intracellular)

284. RXN-13837
   7-oxoheptanoyl-[acyl-carrier-protein]: + an oxidized flavodoxin + H2O <=> a pimelyl-[acp] + a reduced flavodoxin + H(+)  (intracellular)

285. RXN-13834
   acyl-[acyl-carrier protein] + 2 a reduced flavodoxin + 3 dioxygen <=> a pimelyl-[acp] + an n-alkanal + 2 an oxidized flavodoxin + 3 H2O + H(+)  (intracellular)

286. MNXR37414_i, EC 2.3.1.47
   H(+) + a pimelyl-[acp] + L-alanine zwitterion <=> 8-amino-7-oxononanoic acid zwitterion + CO(2) + holo-[acyl-carrier protein]  (intracellular)
   Genes: MetaCyc_GJOM_837_MONOMER or MetaCyc_GJOM_3464_MONOMER

287. MNXR64020_i, EC 2.3.1.41
   a cis-delta11-3-oxo-C30:1-[acp] + CO(2) + holo-[acyl-carrier protein] <=> a cis-delta9-C28:1-[acp] + a malonyl-[acp]  (intracellular)
   Genes: MetaCyc_GJOM_1227_MONOMER or MetaCyc_GJOM_1231_MONOMER or MetaCyc_GJOM_2618_MONOMER

288. MNXR64045_i, EC 2.3.1.41
   a cis-delta5-C24:1-[acp] + a malonyl-[acp] <=> a cis-delta7-3-oxo-C26:1-[acp] + CO(2) + holo-[acyl-carrier protein]  (intracellular)
   Genes: MetaCyc_GJOM_1227_MONOMER or MetaCyc_GJOM_1231_MONOMER or MetaCyc_GJOM_2618_MONOMER

289. MNXR64052_i, EC 1.1.1.100
   H(+) + a cis-delta7-3-oxo-C26:1-[acp] + NADPH <=> a cis-delta7-3-hydroxyC26:1-[acp] + NADP(+)  (intracellular)